Folate biosynthesis in Staphylococcus haemolyticus (strain JCSC1435)
Subsystem of Path2Models BMID000000140587, a genome-scale metabolic model of Staphylococcus haemolyticus (strain JCSC1435). It holds 25 reactions and 25 genes.
The model assigns no subsystems; reactions are grouped by the KEGG pathway of their KEGG reaction, so a group may be only a fragment of its pathway. Arrows are two-way because the pipeline did not curate directions.

reaction | equation | compartment | EC | gene rule | PMID
MNXR14999_i: dihydrofolate:NAD+ oxidoreductase | H(+) + NADH(2-) + folate <-> dihydrofolate(2-) + NAD(+) | intracellular | 1.5.1.3 | SH1480 | -
MNXR14705_i: 5,6,7,8-tetrahydrofolate:NAD+ oxidoreductase | H(+) + NADH(2-) + dihydrofolate(2-) <-> (6S)-5,6,7,8-tetrahydrofolate + NAD(+) | intracellular | 1.5.1.3 | SH1480 | -
MNXR14706_i: 5,6,7,8-tetrahydrofolate:NAD+ oxidoreductase | 2 H(+) + 2 NADH(2-) + folate <-> (6S)-5,6,7,8-tetrahydrofolate + 2 NAD(+) | intracellular | 1.5.1.3 | SH1480 | -
MNXR1561_i: 5,6,7,8-tetrahydrofolate:NADP+ oxidoreductase | H(+) + dihydrofolate(2-) + NADPH <-> NADP(+) + (6S)-5,6,7,8-tetrahydrofolate | intracellular | 1.5.1.3 | SH1480 or MetaCyc_GJX7_1534_MONOMER | -
MNXR2269_i: dihydrofolate:NADP+ oxidoreductase | H(+) + NADPH + folate <-> dihydrofolate(2-) + NADP(+) | intracellular | 1.5.1.3 | SH1480 | -
MNXR32670_i: 7,8-dihydropteroate:L-glutamate ligase (ADP-forming) | H(+) + dihydrofolate(2-) + ADP + phosphate <-> ATP + L-glutamate + 7,8-dihydropteroate | intracellular | 6.3.2.12, 6.3.2.17 | SH1264 or MetaCyc_GJX7_1318_MONOMER | -
MNXR55231_i: 2-amino-4-hydroxy-6-hydroxymethyl-7,8-dihydropteridine-diphosphate:4-aminobenzoate 2-amino-4-hydroxydihydropteridine-6-methenyltransferase | 2-Amino-4-hydroxy-6-hydroxymethyl-7,8-dihydropteridine diphosphate + 4-aminobenzoate <-> diphosphate(3-) + 7,8-dihydropteroate | intracellular | 2.5.1.15 | SH2496 or MetaCyc_GJX7_2567_MONOMER | -
MNXR1587_i: 2-amino-4-hydroxy-6-hydroxymethyl-7,8-dihydropteridine:4-aminobenzoate 2-amino-4-hydroxydihydropteridine-6-methenyltransferase | H2O + 7,8-dihydropteroate <-> 4-aminobenzoate + 2-amino-6-(hydroxymethyl)-7,8-dihydropteridin-4-ol | intracellular | 2.5.1.15 | SH2496 | -
MNXR55638_i: ATP:2-amino-4-hydroxy-6-hydroxymethyl-7,8-dihydropteridine 6'-pyrophosphotransferase | H(+) + 2-Amino-4-hydroxy-6-hydroxymethyl-7,8-dihydropteridine diphosphate + AMP <-> ATP + 2-amino-6-(hydroxymethyl)-7,8-dihydropteridin-4-ol | intracellular | 2.7.6.3 | SH2494 or MetaCyc_GJX7_2565_MONOMER | -
MNXR1567_i: 2-amino-4-hydroxy-6-(D-erythro-1,2,3-trihydroxypropyl)-7,8-dihydropteridine glycolaldehyde-lyase | 7,8-dihydroneopterin <-> glycolaldehyde + 2-amino-6-(hydroxymethyl)-7,8-dihydropteridin-4-ol | intracellular | 4.1.2.25 | SH2495 or MetaCyc_GJX7_2566_MONOMER | -
MNXR467_i: 4-amino-4-deoxychorismate pyruvate-lyase | H(+) + pyruvate + 4-aminobenzoate <-> 4-amino-4-deoxychorismate(1-) | intracellular | 4.1.3.38 | SH2183 | -
MNXR30623_i: chorismate:L-glutamine aminotransferase | chorismate(2-) + L-glutamine zwitterion <-> 4-amino-4-deoxychorismate(1-) + L-glutamate | intracellular | 2.6.1.85 | SH2184 or SH2185 | -
MNXR36005_i: Tetrahydrofolyl-[Glu](n):L-glutamate gamma-ligase (ADP-forming) | Tetrahydrofolyl-[Glu](n) + ATP + L-glutamate <-> Tetrahydrofolyl-[Glu](n) + ADP + phosphate | intracellular | 6.3.2.17 | SH1264 | -
MNXR55940_i: Tetrahydrofolate:L-glutamate gamma-ligase (ADP-forming) | ATP + (6S)-5,6,7,8-tetrahydrofolate + L-glutamate <-> a tetrahydrofolate-glutamate + ADP + phosphate | intracellular | 6.3.2.17 | SH1264 | -
MNXR61132_i: GTP 8,9-lyase (cyclic pyranopterin monophosphate-forming) | H2O + GTP <-> diphosphate(3-) + cyclic pyranopterin monophosphate hydrate | intracellular | 4.1.99.18 | SH0778 or SH0784 | -
MNXR61133_i: R09395 | cyclic pyranopterin monophosphate hydrate + 2 a sulfur acceptor <-> Molybdopterin | intracellular | - | SH0781 or SH0782 | -
MNXR1717_i: R04638 | H2O + 7,8-dihydroneopterin 3'-triphosphate(4-) <-> H(+) + diphosphate(3-) + 7,8-dihydroneopterin 3'-phosphate(2-) | intracellular | 3.6.1.-, 3.6.1.n4 | - | -
MNXR1716_i: R04621 | phosphate + 7,8-dihydroneopterin <-> 7,8-dihydroneopterin 3'-phosphate(2-) + H2O | intracellular | 3.6.1.- | - | -
MNXR14707_i: 5,6,7,8-tetrahydrofolate:NADP+ oxidoreductase | 2 H(+) + 2 NADPH + folate <-> 2 NADP(+) + (6S)-5,6,7,8-tetrahydrofolate | intracellular | 1.5.1.3 | SH1480 | -
MNXR8748_i: 7-aminomethyl-7-carbaguanine:NADP+ oxidoreductase | 3 H(+) + 7-cyano-7-deazaguanine + 2 NADPH <-> 7-ammoniomethyl-7-deazaguanine + 2 NADP(+) | intracellular | 1.7.1.13 | SH2165 or MetaCyc_GJX7_2223_MONOMER | -
MNXR19155_i: 7-carboxy-7-carbaguanine:ammonia ligase (ADP-forming) | H(+) + H2O + 7-cyano-7-deazaguanine + ADP + phosphate <-> NH4(+) + ATP + 7-carboxy-7-deazaguanine | intracellular | 6.3.4.20 | SH2186 | -
MNXR61298_i: 6-carboxy-5,6,7,8-tetrahydropterin ammonia-lyase | H(+) + 6-carboxy-5,6,7,8-tetrahydropterin <-> NH4(+) + 7-carboxy-7-deazaguanine | intracellular | 4.3.99.3 | SH2188 | -
MNXR603_i: 2-Amino-4-hydroxy-6-(erythro-1,2,3-trihydroxypropyl) dihydropteridine triphosphate phosphohydrolase (alkaline optimum) | 3 H2O + 7,8-dihydroneopterin 3'-triphosphate(4-) <-> 2 H(+) + 3 phosphate + 7,8-dihydroneopterin | intracellular | 3.1.3.1 | SH0401 | -
MNXR4511_i: 2-amino-4-hydroxy-6-(erythro-1,2,3-trihydroxypropyl) dihydropteridine triphosphate lyase | H(+) + triphosphate(4-) + 6-pyruvoyl-5,6,7,8-tetrahydropterin <-> H(+) + 7,8-dihydroneopterin 3'-triphosphate(4-) | intracellular | 4.2.3.12 | SH0157 or SH2187 or MetaCyc_GJX7_2245_MONOMER | -
MNXR19140_i: 7,8-dihydroneopterin 3'-triphosphate acetaldehyde-lyase (6-carboxy-5,6,7,8-tetrahydropterin and triphosphate-forming) | H(+) + H2O + 7,8-dihydroneopterin 3'-triphosphate(4-) <-> 2 H(+) + 6-carboxy-5,6,7,8-tetrahydropterin + triphosphate(4-) + acetaldehyde | intracellular | 4.1.2.50 | SH0157 or SH2187 | -

Genes: SH1480, MetaCyc_GJX7_1534_MONOMER, SH2184, SH2185, SH2183, SH1264, MetaCyc_GJX7_1318_MONOMER, SH2496, MetaCyc_GJX7_2567_MONOMER, SH2494, MetaCyc_GJX7_2565_MONOMER, SH2495, MetaCyc_GJX7_2566_MONOMER, SH0401, SH0157, SH2187, MetaCyc_GJX7_2245_MONOMER, SH0778, SH0784, SH0781, SH0782, SH2188, SH2186, SH2165, MetaCyc_GJX7_2223_MONOMER